Monoterpenoid biosynthesis in Burkholderia xenovorans (strain LB400)
Subsystem of Path2Models BMID000000141567, a genome-scale metabolic model of Burkholderia xenovorans (strain LB400). It holds 2 reactions and 1 gene.
The model assigns no subsystems; reactions are grouped by the KEGG pathway of their KEGG reaction, so a group may be only a fragment of its pathway. Arrows are two-way because the pipeline did not curate directions.

- Geranyl diphosphate + H2O <=> diphosphate(3-) + (S)-linalool in the intracellular. geranyl-diphosphate diphosphate-lyase [(3S)-linalool-forming] (EC 4.2.3.-, 4.2.3.25), no gene assigned. KEGG R07631.
- Geranyl diphosphate + H2O <=> diphosphate(3-) + (R)-linalool in the intracellular. geranyl-diphosphate diphosphate-lyase [(3R)-linalool-forming] (EC 4.2.3.26), encoded by MetaCyc_GJII_7639_MONOMER. KEGG R07632.